One carbon pool by folate in Kingella kingae
Subsystem of 504.11 (emmamglass/PATHGENN), a genome-scale metabolic model of Kingella kingae. It holds 15 reactions and 12 genes.
The model file names no subsystems; reactions are grouped by the subsystem or pathway that their identifiers have in BiGG, VMH, KEGG or MetaCyc, so a group may be only a fragment of its pathway.
Identifiers like kki:KKKWG1_1354 are KEGG genes, often of other species, which seem to stand in for this genome's matching genes.

- 5-Formyltetrahydrofolate + ATP → 5-10-Methenyltetrahydrofolate + ADP + Phosphate in the cytosol. 5-Formyltetrahydrofolate Cyclo-Ligase (EC 6.3.3.2), encoded by kki:KKKWG1_1354.
- H+ + 10-Formyltetrahydrofolate ⇌ H2O + 5-10-Methenyltetrahydrofolate in the cytosol. Methenyltetrahydrofolate Cyclohydrolase (EC 3.5.4.9), encoded by kki:KKKWG1_2024.
- NADPH + 5-10-Methenyltetrahydrofolate ⇌ NADP + 5-10-Methylenetetrahydrofolate in the cytosol. Methylenetetrahydrofolate Dehydrogenase (Nadp+) (EC 1.5.1.5), encoded by kki:KKKWG1_2024.
- NADH + H+ + 5-10-Methylenetetrahydrofolate ⇌ 5-Methyltetrahydrofolate + NAD in the cytosol. 5-Methyltetrahydrofolate:Nad+ Oxidoreductase (EC 1.5.1.20), encoded by bbar:RHAL1_02630 or kki:KKKWG1_0756.
- NADPH + H+ + 5-10-Methylenetetrahydrofolate ⇌ NADP + 5-Methyltetrahydrofolate in the cytosol. 5,10-methylenetetrahydrofolate reductase (FADH)-(NADP) (EC 1.5.1.20), encoded by bbar:RHAL1_02630 or kki:KKKWG1_0756.
- 2 H+ + Tetrahydrofolate + N-Formyl-GAR ⇌ H2O + 5-10-Methenyltetrahydrofolate + GAR in the cytosol. N2-Formyl-N1-(5-phospho-D-ribosyl)glycinamide formyltransferase (EC 2.1.2.2), encoded by kki:KKKWG1_0631.
- H+ + 5-Formyltetrahydrofolate → H2O + 5-10-Methenyltetrahydrofolate in the cytosol. RXN-6321 (EC 2.1.2.10), encoded by mym:A176_000558.
- Folate + 2 NADPH + 2 H+ ⇌ 2 NADP + Tetrahydrofolate in the cytosol. 5,6,7,8-Tetrahydrofolate:Nadp+ Oxidoreductase (EC 1.5.1.3), encoded by this:HZT40_08735 or kki:KKKWG1_0900 or nml:Namu_2811.
- NADP + Tetrahydrofolate ⇌ NADPH + H+ + Dihydrofolate in the cytosol. 5,6,7,8-tetrahydrofolate:NADP+ oxidoreductase (EC 1.5.1.3), encoded by this:HZT40_08735 or kki:KKKWG1_0900 or nml:Namu_2811.
- Dihydrofolate + NAD ⇌ NADH + H+ + Folate in the cytosol. Dihydrofolate:NAD+ oxidoreductase (EC 1.5.1.3), encoded by this:HZT40_08735 or kki:KKKWG1_0900 or nml:Namu_2811.
- 2 NAD + Tetrahydrofolate ⇌ 2 NADH + 2 H+ + Folate in the cytosol. 5,6,7,8-Tetrahydrofolate:NAD+ oxidoreductase (EC 1.5.1.3), encoded by this:HZT40_08735 or kki:KKKWG1_0900 or nml:Namu_2811.
- NADP + Dihydrofolate ⇌ NADPH + H+ + Folate in the cytosol. Dihydrofolate:NADP+ oxidoreductase (EC 1.5.1.3), encoded by this:HZT40_08735 or kki:KKKWG1_0900 or nml:Namu_2811.
- NADH + H+ + Dihydrofolate ⇌ NAD + Tetrahydrofolate in the cytosol. 5,6,7,8-Tetrahydrofolate:NAD+ oxidoreductase (EC 1.5.1.3), encoded by this:HZT40_08735 or kki:KKKWG1_0900 or nml:Namu_2811.
- ATP + Formate + Tetrahydrofolate ⇌ 10-Formyltetrahydrofolate + ADP + Phosphate in the cytosol. Formate--Tetrahydrofolate Ligase (EC 6.3.4.3), encoded by kki:KKKWG1_1682.
- L-Methionyl-tRNA + 10-Formyltetrahydrofolate ⇌ N-Formylmethionyl-tRNA + H+ + Tetrahydrofolate in the cytosol. 10-Formyltetrahydrofolate:L-methionyl-tRNA N-formyltransferase (EC 2.1.2.9), encoded by tmr:Tmar_0918 or kki:KKKWG1_1069.

Genes: this:HZT40_08735, kki:KKKWG1_0900, nml:Namu_2811, kki:KKKWG1_1354, kki:KKKWG1_1682, kki:KKKWG1_2024, bbar:RHAL1_02630, kki:KKKWG1_0756, tmr:Tmar_0918, kki:KKKWG1_1069, kki:KKKWG1_0631, mym:A176_000558